# Propanoate metabolism - Mycoplasmoides gallisepticum VA94_7994-1-7P
KEGG pathway mgv00640
Organism: Mycoplasmoides gallisepticum VA94_7994-1-7P (Prokaryotes > Bacteria > Mycoplasmatota > Mycoplasmoides)
Genes are placed on KEGG's reference pathway by orthology. The organism may not use every step.
Class: Metabolism > Carbohydrate metabolism

Reactions:
  Propanoyl phosphate <=> Propanoyl-CoA. Propanoyl-CoA + Orthophosphate <=> Propanoyl phosphate + CoA (R00921, EC 2.3.1.8). Catalysed by phosphate acetyltransferase: pta (HFMG94VAA_4867).
  Enzyme N6-(dihydrolipoyl)lysine => Enzyme N6-(lipoyl)lysine. Enzyme N6-(dihydrolipoyl)lysine + NAD+ <=> Enzyme N6-(lipoyl)lysine + NADH + H+ (R07618, EC 1.8.1.4). Catalysed by dihydrolipoyl dehydrogenase: lpd (HFMG94VAA_3678).
  Propanoate <=> Propanoyl phosphate. ATP + Propanoate <=> ADP + Propanoyl phosphate (R01353, EC 2.7.2.1). Catalysed by acetate kinase: ackA (HFMG94VAA_3706).
  2-Hydroxybutanoic acid <=> 2-Oxobutanoate. 2-Hydroxybutanoic acid + NAD+ <=> 2-Oxobutanoate + NADH + H+ (R01000, EC 1.1.1.27). Catalysed by L-lactate dehydrogenase: ldh (HFMG94VAA_0475).
